AGORA2 Bifidobacterium stercoris DSM 24849: Propanoate metabolism
Organism: Bifidobacterium stercoris DSM 24849
8 reactions and 10 genes.

1. 2-Hydroxybutyrate:NAD+ Oxidoreductase, EC 1.1.1.27
   2-Hydroxybutyrate + NAD+ ⇌ 2-Oxobutanoate + H+ + NADH  (cytosol)
   Genes: g.239977.CDS.552

2. 2-Oxobutanoate formate lyase, EC 2.3.1.54
   2-Oxobutanoate + CoA → Formate + Propanoyl-CoA  (cytosol)
   Genes: g.239977.CDS.234

3. Phosphate acetyltransferase, EC 2.3.1.8
   phosphate + Propanoyl-CoA → CoA + Propanoyl phosphate  (cytosol)
   Genes: g.239977.CDS.789

4. Propionate kinase, EC 2.7.2.1
   ADP + Propanoyl phosphate ⇌ ATP + Propionate  (cytosol)
   Genes: g.239977.CDS.996

5. S 2 Methyl 3 oxopropanoyl CoA pyruvate carboxyltransferase
   (S)-methylmalonyl-CoA(5-) + Pyruvate ⇌ Oxaloacetate + Propanoyl-CoA  (cytosol)
   Genes: g.239977.CDS.385

6. Malonyl CoA pyruvate carboxytransferase
   Malonyl-CoA + Pyruvate ⇌ Acetyl-CoA + Oxaloacetate  (cytosol)
   Genes: g.239977.CDS.385

7. Acetoacetyl Coenzyme A:Acetate Coa-Transferase, EC 6.2.1.16
   Acetoacetate + ATP + CoA → Acetoacetyl-CoA + AMP + Diphosphate  (cytosol)
   Genes: unknown gene and (g.239977.CDS.1007 or g.239977.CDS.816 or g.239977.CDS.583 or g.239977.CDS.67)

8. 3-Oxopropanoate:NADP+ oxidoreductase (decarboxylating, CoA-acetylating)
   CoA + 3-oxopropanoate + NADP+ ⇌ H+ + Malonyl-CoA + NADPH  (cytosol)
   Genes: g.239977.CDS.1589